One subsystem of AGORA2 Citrobacter amalonaticus Y19, a genome-scale metabolic model of Citrobacter amalonaticus Y19, version 2.01: 132 reactions and 20 genes (part 2 of 2).

65. 14-methyl-3-hydroxy-hexa-decanoyl-ACP hydro-lyase, EC 4.2.1.59
   14-methyl-3-hydroxy-hexa-decanoyl-ACP -> 14-methyl-trans-hexa-dec-2-enoyl-ACP + H2O  (cytosol)
   MetaNetX MNXR27655

66. 14-methyl-trans-hexa-dec-2-enoyl-ACPNAD+ oxidoreductase (A-specific), EC 1.3.1.9
   14-methyl-trans-hexa-dec-2-enoyl-ACP + H+ + NADH -> 14-methyl-hexa-decanoyl-ACP + NAD+  (cytosol)
   Genes: g.240294.CDS.3011
   MetaNetX MNXR27712

67. 10-methyl-trans-undec-2-enoyl-ACPNAD+ oxidoreductase (A-specific), EC 1.3.1.9
   10-methyl-trans-undec-2-enoyl-ACP + H+ + NADH -> 10-methyl-undecanoyl-ACP + NAD+  (cytosol)
   Genes: g.240294.CDS.3011
   MetaNetX MNXR27722

68. 10-methyl-undecanoyl-ACPmalonyl-[acyl-carrier-protein] C-acyltransferase (decarboxylating), EC 2.3.1.41
   10-methyl-undecanoyl-ACP + H+ + Malonyl-[acyl-carrier protein] -> 12-methyl-3-oxo-tridecanoyl-ACP + acyl carrier protein + CO2  (cytosol)
   Genes: (g.240294.CDS.4368 or g.240294.CDS.2339) and g.240294.CDS.2851
   MetaNetX MNXR47572

69. 12-methyl-3-oxo-tridecanoyl-ACPNADP+ oxidoreductase, EC 1.1.1.100
   12-methyl-3-oxo-tridecanoyl-ACP + H+ + NADPH <-> 12-methyl-3-hydroxy-tridecanoyl-ACP + NADP+  (cytosol)
   Genes: g.240294.CDS.4025 or g.240294.CDS.1577 or g.240294.CDS.4313 or g.240294.CDS.998 or g.240294.CDS.2096 or g.240294.CDS.2453 or g.240294.CDS.2718 or g.240294.CDS.4533 or g.240294.CDS.1529 or g.240294.CDS.12 or g.240294.CDS.2856
   MetaNetX MNXR27700

70. enoyl-[acyl-carrier-protein] reductase (NADH) (n-C12:1), EC 1.3.1.9
   H+ + NADH + trans-3-cis-5-dodecenoyl-[acyl-carrier protein] -> cis-dodec-5-enoyl-[acyl-carrier protein] (n-C12:1) + NAD+  (cytosol)

71. 3-oxoacyl-[acyl-carrier-protein] synthase (n-C14:1), EC 2.3.1.41
   cis-dodec-5-enoyl-[acyl-carrier protein] (n-C12:1) + H+ + Malonyl-[acyl-carrier protein] -> 3-oxo-cis-myristol-7-eoyl-[acyl-carrier protein] + acyl carrier protein + CO2  (cytosol)

72. 12-methyl-trans-tridec-2-enoyl-ACPNAD+ oxidoreductase (A-specific), EC 1.3.1.9
   12-methyl-trans-tridec-2-enoyl-ACP + H+ + NADH -> 12-methyl-tridecanoyl-ACP + NAD+  (cytosol)
   Genes: g.240294.CDS.3011
   MetaNetX MNXR27723

73. 12-methyl-tridecanoyl-ACPmalonyl-[acyl-carrier-protein] C-acyltransferase (decarboxylating), EC 2.3.1.41
   12-methyl-tridecanoyl-ACP + H+ + Malonyl-[acyl-carrier protein] -> 14-methyl-3-oxo-pentadecanoyl-ACP + acyl carrier protein + CO2  (cytosol)
   Genes: g.240294.CDS.2851 and (g.240294.CDS.2339 or g.240294.CDS.4368)
   MetaNetX MNXR47573

74. 14-methyl-3-oxo-pentadecanoyl-ACPNADP+ oxidoreductase, EC 1.1.1.100
   14-methyl-3-oxo-pentadecanoyl-ACP + H+ + NADPH <-> 14-methyl-3-hydroxy-pentadecanoyl-ACP + NADP+  (cytosol)
   Genes: g.240294.CDS.1577 or g.240294.CDS.4025 or g.240294.CDS.2718 or g.240294.CDS.2453 or g.240294.CDS.2096 or g.240294.CDS.4313 or g.240294.CDS.998 or g.240294.CDS.1529 or g.240294.CDS.4533 or g.240294.CDS.2856 or g.240294.CDS.12
   MetaNetX MNXR27704

75. 14-methyl-trans-pentadec-2-enoyl-ACPNAD+ oxidoreductase (A-specific), EC 1.3.1.9
   14-methyl-trans-pentadec-2-enoyl-ACP + H+ + NADH -> 14-methyl-pentadecanoyl-ACP + NAD+  (cytosol)
   Genes: g.240294.CDS.3011
   MetaNetX MNXR27724

76. 4-methyl-trans-pent-2-enoyl-ACPNAD+ oxidoreductase (A-specific), EC 1.3.1.9
   4-methyl-trans-pent-2-enoyl-ACP + H+ + NADH -> 4-methyl-pentanoyl-ACP + NAD+  (cytosol)
   Genes: g.240294.CDS.3011
   MetaNetX MNXR27719

77. 4-methyl-pentanoyl-ACPmalonyl-[acyl-carrier-protein] C-acyltransferase (decarboxylating), EC 2.3.1.41
   4-methyl-pentanoyl-ACP + H+ + Malonyl-[acyl-carrier protein] -> 6-methyl-3-oxo-heptanoyl-ACP + acyl carrier protein + CO2  (cytosol)
   Genes: (g.240294.CDS.2339 or g.240294.CDS.4368) and g.240294.CDS.2851
   MetaNetX MNXR47569

78. 6-methyl-3-oxo-heptanoyl-ACPNADP+ oxidoreductase, EC 1.1.1.100
   6-methyl-3-oxo-heptanoyl-ACP + H+ + NADPH <-> 6-methyl-3-hydroxy-heptanoyl-ACP + NADP+  (cytosol)
   Genes: g.240294.CDS.4313 or g.240294.CDS.998 or g.240294.CDS.2096 or g.240294.CDS.2453 or g.240294.CDS.2718 or g.240294.CDS.4025 or g.240294.CDS.1577 or g.240294.CDS.12 or g.240294.CDS.2856 or g.240294.CDS.4533 or g.240294.CDS.1529
   MetaNetX MNXR27688

79. 6-methyl-trans-hept-2-enoyl-ACPNAD+ oxidoreductase (A-specific), EC 1.3.1.9
   6-methyl-trans-hept-2-enoyl-ACP + H+ + NADH -> 6-methyl-heptanoyl-ACP + NAD+  (cytosol)
   Genes: g.240294.CDS.3011
   MetaNetX MNXR27720

80. 6-methyl-heptanoyl-ACPmalonyl-[acyl-carrier-protein] C-acyltransferase (decarboxylating), EC 2.3.1.41
   6-methyl-heptanoyl-ACP + H+ + Malonyl-[acyl-carrier protein] -> 8-methyl-3-oxo-nonanoyl-ACP + acyl carrier protein + CO2  (cytosol)
   Genes: (g.240294.CDS.4368 or g.240294.CDS.2339) and g.240294.CDS.2851
   MetaNetX MNXR47570

81. 8-methyl-3-oxo-nonanoyl-ACPNADP+ oxidoreductase, EC 1.1.1.100
   8-methyl-3-oxo-nonanoyl-ACP + H+ + NADPH <-> 8-methyl-3-hydroxy-nonanoyl-ACP + NADP+  (cytosol)
   Genes: g.240294.CDS.2856 or g.240294.CDS.12 or g.240294.CDS.1529 or g.240294.CDS.4533 or g.240294.CDS.2453 or g.240294.CDS.2718 or g.240294.CDS.4313 or g.240294.CDS.2096 or g.240294.CDS.998 or g.240294.CDS.1577 or g.240294.CDS.4025
   MetaNetX MNXR27692

82. 8-methyl-trans-non-2-enoyl-ACPNAD+ oxidoreductase (A-specific), EC 1.3.1.9
   8-methyl-trans-non-2-enoyl-ACP + H+ + NADH -> 8-methyl-nonanoyl-ACP + NAD+  (cytosol)
   Genes: g.240294.CDS.3011
   MetaNetX MNXR27721

83. 8-methyl-nonanoyl-ACPmalonyl-[acyl-carrier-protein] C-acyltransferase (decarboxylating), EC 2.3.1.41
   8-methyl-nonanoyl-ACP + H+ + Malonyl-[acyl-carrier protein] -> 10-methyl-3-oxo-undecanoyl-ACP + acyl carrier protein + CO2  (cytosol)
   Genes: g.240294.CDS.2851 and (g.240294.CDS.2339 or g.240294.CDS.4368)
   MetaNetX MNXR47571

84. 10-methyl-3-oxo-undecanoyl-ACPNADP+ oxidoreductase, EC 1.1.1.100
   10-methyl-3-oxo-undecanoyl-ACP + H+ + NADPH <-> 10-methyl-3-hydroxy-undecanoyl-ACP + NADP+  (cytosol)
   Genes: g.240294.CDS.2856 or g.240294.CDS.12 or g.240294.CDS.1529 or g.240294.CDS.4533 or g.240294.CDS.2453 or g.240294.CDS.2718 or g.240294.CDS.4313 or g.240294.CDS.2096 or g.240294.CDS.998 or g.240294.CDS.1577 or g.240294.CDS.4025
   MetaNetX MNXR27696

85. 3-hydroxyacyl-CoA dehydratase (3-hydroxyisobutyryl-CoA), EC 4.2.1.17
   2-Methylprop-2-enoyl-CoA + H2O -> (S)-3-Hydroxyisobutyryl-CoA  (cytosol)
   Genes: g.240294.CDS.3846 or g.240294.CDS.4684
   MetaNetX MNXR32870

86. 2-Methylprop-2-enoyl-CoA (2-Methylbut-2-enoyl-CoA), EC 4.2.1.17
   2-methylcrotonoyl-CoA(4-) + H2O <-> (2S,3S)-3-hydroxy-2-methylbutanoyl-CoA(4-)  (cytosol)
   Genes: g.240294.CDS.3846 or g.240294.CDS.4684
   MetaNetX MNXR1873

87. 3-hydroxyacyl-CoA dehydrogenase (2-Methylacetoacetyl-CoA), EC 1.1.1.35
   (2S,3S)-3-hydroxy-2-methylbutanoyl-CoA(4-) + NAD+ <-> 2-methylacetoacetyl-CoA(4-) + H+ + NADH  (cytosol)
   Genes: (unknown gene and (g.240294.CDS.3846 or g.240294.CDS.4684)) or (g.240294.CDS.4684 or g.240294.CDS.3846)
   MetaNetX MNXR2909

88. fatty-acid--CoA ligase (tetradecanoate)
   ATP + CoA + tetradecanoate (n-C14:0) <-> AMP + Diphosphate + Tetradecanoyl-CoA (n-C14:0CoA)  (cytosol)
   Genes: g.240294.CDS.1771 or g.240294.CDS.1563
   MetaNetX MNXR99145

89. C160 Fatty Acid Activation, EC 6.2.1.3
   ATP + CoA + Hexadecanoate (n-C16:0) -> AMP + Palmitoyl-CoA (n-C16:0CoA) + Diphosphate  (cytosol)
   Genes: g.240294.CDS.1771 or g.240294.CDS.1563

90. Fatty-Acid- Coenzyme A Ligase (Hexadecenoate)
   ATP + CoA + Hexadecenoate (n-C16:1) <-> AMP + Hexadecenoyl-CoA (n-C16:1CoA) + Diphosphate  (cytosol)
   Genes: g.240294.CDS.1771 or g.240294.CDS.1563
   MetaNetX MNXR99156

91. C180 Fatty Acid Activation, EC 6.2.1.3
   ATP + CoA + octadecanoate (n-C18:0) -> AMP + Diphosphate + Stearoyl-CoA (n-C18:0CoA)  (cytosol)
   Genes: g.240294.CDS.1563 or g.240294.CDS.1771

92. C181 Fatty Acid Activation, EC 6.2.1.3
   ATP + CoA + octadecenoate (n-C18:1) -> AMP + Octadecenoyl-CoA (n-C18:1CoA) + Diphosphate  (cytosol)
   Genes: g.240294.CDS.1771 or g.240294.CDS.1563

93. fatty-acid--CoA ligase (ANTEISO15), EC 6.2.1.3
   ATP + CoA + Fatty acid (Anteiso-C15:0) <-> fa4coa,Anteiso-C15:0 CoA Anteisopentadecanoyl-CoA + AMP + Diphosphate  (cytosol)
   Genes: g.240294.CDS.1771 or g.240294.CDS.1563
   MetaNetX MNXR27602

94. fatty-acid--CoA ligase (ANTEISO17), EC 6.2.1.3
   ATP + CoA + Fatty acid (Anteiso-C17:0) <-> fa12coa,Anteiso-C17:0 CoA Anteisoheptadecanoyl-CoA + AMP + Diphosphate  (cytosol)
   Genes: g.240294.CDS.1563 or g.240294.CDS.1771
   MetaNetX MNXR27605

95. fatty-acid--CoA ligase (ISO14), EC 6.2.1.3
   ATP + CoA + Fatty acid (Iso-C14:0) <-> AMP + fa1coa,Iso-C14:0 CoA Isotetradecanoyl-CoA + Diphosphate  (cytosol)
   Genes: g.240294.CDS.1563 or g.240294.CDS.1771
   MetaNetX MNXR27601

96. fatty-acid--CoA ligase (ISO15), EC 6.2.1.3
   ATP + CoA + Fatty acid (Iso-C15:0) <-> AMP + fa3coa,Iso-C15:0 CoA Isopentadecanoyl-CoA + Diphosphate  (cytosol)
   Genes: g.240294.CDS.1563 or g.240294.CDS.1771
   MetaNetX MNXR27603

97. fatty-acid--CoA ligase (ISO16), EC 6.2.1.3
   ATP + CoA + Fatty acid (iso-C16:0) <-> AMP + fa6coa,Iso-C16:0 CoA Isohexadecanoyl-CoA + Diphosphate  (cytosol)
   Genes: g.240294.CDS.1563 or g.240294.CDS.1771
   MetaNetX MNXR27604

98. fatty-acid--CoA ligase (ISO17), EC 6.2.1.3
   ATP + CoA + Fatty acid (Iso-C17:0) <-> AMP + fa11coa, Iso-C17:0 CoA Isoheptadecanoyl-CoA + Diphosphate  (cytosol)
   Genes: g.240294.CDS.1771 or g.240294.CDS.1563
   MetaNetX MNXR27606

99. 3-hydroxyacyl-CoA dehydrogenase (acetoacetyl-CoA), EC 1.1.1.35
   Acetoacetyl-CoA + H+ + NADH <-> (S)-3-hydroxybutanoyl-CoA(4-) + NAD+  (cytosol)
   Genes: (unknown gene and (g.240294.CDS.4684 or g.240294.CDS.3846)) or (g.240294.CDS.4684 or g.240294.CDS.3846)
   MetaNetX MNXR2899

100. 3-hydroxyacyl-CoA dehydratase (3-hydroxybutanoyl-CoA), EC 4.2.1.17
   (S)-3-hydroxybutanoyl-CoA(4-) <-> crotonoyl-CoA(4-) + H2O  (cytosol)
   Genes: g.240294.CDS.4684 or g.240294.CDS.3846
   MetaNetX MNXR1863

101. 3-hydroxyacyl-CoA dehydrogenase (3-oxohexanoyl-CoA), EC 1.1.1.35
   3-Oxohexanoyl-CoA + H+ + NADH <-> (S)-3-Hydroxyhexanoyl-CoA + NAD+  (cytosol)
   Genes: ((g.240294.CDS.3846 or g.240294.CDS.4684) and unknown gene) or (g.240294.CDS.4684 or g.240294.CDS.3846)
   MetaNetX MNXR2901

102. 3-hydroxyacyl-CoA dehydrogenase (3-oxooctanoyl-CoA), EC 1.1.1.35
   3-Oxooctanoyl-CoA + H+ + NADH <-> (S)-3-Hydroxyoctanoyl-CoA + NAD+  (cytosol)
   Genes: (unknown gene and (g.240294.CDS.4684 or g.240294.CDS.3846)) or (g.240294.CDS.4684 or g.240294.CDS.3846)
   MetaNetX MNXR2902

103. 3-hydroxyacyl-CoA dehydratase (3-hydroxyoctanoyl-CoA), EC 4.2.1.17
   (S)-3-Hydroxyoctanoyl-CoA <-> H2O + trans-Oct-2-enoyl-CoA  (cytosol)
   Genes: g.240294.CDS.3846 or g.240294.CDS.4684
   MetaNetX MNXR1867

104. 3-hydroxyacyl-CoA dehydrogenase (3-oxodecanoyl-CoA), EC 1.1.1.35
   3-Oxodecanoyl-CoA + H+ + NADH <-> (S)-3-Hydroxydecanoyl-CoA + NAD+  (cytosol)
   Genes: (unknown gene and (g.240294.CDS.4684 or g.240294.CDS.3846)) or (g.240294.CDS.3846 or g.240294.CDS.4684)
   MetaNetX MNXR2903

105. 3-hydroxyacyl-CoA dehydratase (3-hydroxydecanoyl-CoA), EC 4.2.1.17
   (S)-3-Hydroxydecanoyl-CoA <-> trans-Dec-2-enoyl-CoA + H2O  (cytosol)
   Genes: g.240294.CDS.3846 or g.240294.CDS.4684
   MetaNetX MNXR1868

106. 3-hydroxyacyl-CoA dehydrogenase (3-oxododecanoyl-CoA), EC 1.1.1.35
   3-Oxododecanoyl-CoA + H+ + NADH <-> (S)-3-Hydroxydodecanoyl-CoA + NAD+  (cytosol)
   Genes: ((g.240294.CDS.4684 or g.240294.CDS.3846) and unknown gene) or (g.240294.CDS.4684 or g.240294.CDS.3846)
   MetaNetX MNXR2904

107. 3-hydroxyacyl-CoA dehydratase (3-hydroxydodecanoyl-CoA), EC 4.2.1.17
   (S)-3-Hydroxydodecanoyl-CoA <-> trans-Dodec-2-enoyl-CoA + H2O  (cytosol)
   Genes: g.240294.CDS.3846 or g.240294.CDS.4684
   MetaNetX MNXR1869

108. 3-hydroxyacyl-CoA dehydrogenase (3-oxotetradecanoyl-CoA), EC 1.1.1.35
   3-Oxotetradecanoyl-CoA + H+ + NADH <-> (S)-3-Hydroxytetradecanoyl-CoA + NAD+  (cytosol)
   Genes: ((g.240294.CDS.4684 or g.240294.CDS.3846) and unknown gene) or (g.240294.CDS.4684 or g.240294.CDS.3846)
   MetaNetX MNXR2905

109. 3-hydroxyacyl-CoA dehydratase (3-hydroxytetradecanoyl-CoA), EC 4.2.1.17
   (S)-3-Hydroxytetradecanoyl-CoA <-> H2O + trans-Tetradec-2-enoyl-CoA  (cytosol)
   Genes: g.240294.CDS.3846 or g.240294.CDS.4684
   MetaNetX MNXR1870

110. 3-hydroxyacyl-CoA dehydrogenase (3-oxohexadecanoyl-CoA), EC 1.1.1.35
   3-oxopalmitoyl-CoA(4-) + H+ + NADH <-> (S)-3-Hydroxyhexadecanoyl-CoA + NAD+  (cytosol)
   Genes: (unknown gene and (g.240294.CDS.3846 or g.240294.CDS.4684)) or (g.240294.CDS.4684 or g.240294.CDS.3846)
   MetaNetX MNXR2906

111. 3-hydroxyacyl-CoA dehydratase (3-hydroxyhexadecanoyl-CoA), EC 4.2.1.17
   (S)-3-Hydroxyhexadecanoyl-CoA <-> H2O + trans-Hexadec-2-enoyl-CoA  (cytosol)
   Genes: g.240294.CDS.4684 or g.240294.CDS.3846
   MetaNetX MNXR1871

112. 3-hydroxyadipyl-CoA dehydrogenase (NADH), EC 1.1.1.35
   (3S)-3-Hydroxyadipyl-CoA + NAD+ -> H+ + NADH + 3-Oxoadipyl-CoA  (cytosol)
   Genes: ((g.240294.CDS.3846 or g.240294.CDS.4684) and unknown gene) or (g.240294.CDS.4684 or g.240294.CDS.3846)
   MetaNetX MNXR60328

113. beta-ketoacyl-ACP synthase, EC 2.3.1.41
   Acetyl-ACP + H+ + Malonyl-[acyl-carrier protein] -> acyl carrier protein + Acetoacetyl-ACP + CO2  (cytosol)
   Genes: ((g.240294.CDS.2339 or g.240294.CDS.4368) and g.240294.CDS.2851) or g.240294.CDS.2641
   MetaNetX MNXR83172

114. 3-oxoacyl-[acyl-carrier-protein] reductase (n-C4:0), EC 1.1.1.100
   Acetoacetyl-ACP + H+ + NADPH <-> (3R)-3-Hydroxyacyl-[acyl-carrier protein] + NADP+  (cytosol)
   Genes: g.240294.CDS.12 or g.240294.CDS.2856 or g.240294.CDS.4533 or g.240294.CDS.1529 or g.240294.CDS.4313 or g.240294.CDS.998 or g.240294.CDS.2096 or g.240294.CDS.2453 or g.240294.CDS.2718 or g.240294.CDS.4025 or g.240294.CDS.1577
   MetaNetX MNXR74285

115. 3-hydroxyacyl-[acyl-carrier-protein] dehydratase (n-C4:0), EC 4.2.1.59
   (3R)-3-Hydroxyacyl-[acyl-carrier protein] -> But-2-enoyl-[acyl-carrier protein] + H2O  (cytosol)
   MetaNetX MNXR71008

116. enoyl-[acyl-carrier-protein] reductase (NADH) (n-C4:0), EC 1.3.1.9
   But-2-enoyl-[acyl-carrier protein] + H+ + NADH -> Butyryl-ACP (n-C4:0ACP) + NAD+  (cytosol)
   Genes: g.240294.CDS.3011

117. 3-oxoacyl-[acyl-carrier-protein] synthase (n-C6:0), EC 2.3.1.41
   Butyryl-ACP (n-C4:0ACP) + H+ + Malonyl-[acyl-carrier protein] -> 3-Oxohexanoyl-[acyl-carrier protein] + acyl carrier protein + CO2  (cytosol)
   Genes: ((g.240294.CDS.4368 or g.240294.CDS.2339) and g.240294.CDS.2851) or g.240294.CDS.2641
   MetaNetX MNXR81385

118. 3-oxoacyl-[acyl-carrier-protein] reductase (n-C6:0), EC 1.1.1.100
   3-Oxohexanoyl-[acyl-carrier protein] + H+ + NADPH <-> (R)-3-Hydroxyhexanoyl-[acyl-carrier protein] + NADP+  (cytosol)
   Genes: g.240294.CDS.998 or g.240294.CDS.4313 or g.240294.CDS.2096 or g.240294.CDS.2453 or g.240294.CDS.2718 or g.240294.CDS.4025 or g.240294.CDS.1577 or g.240294.CDS.12 or g.240294.CDS.2856 or g.240294.CDS.4533 or g.240294.CDS.1529
   MetaNetX MNXR68190

119. 3-hydroxyacyl-[acyl-carrier-protein] dehydratase (n-C6:0), EC 4.2.1.59
   (R)-3-Hydroxyhexanoyl-[acyl-carrier protein] -> H2O + trans-Hex-2-enoyl-[acyl-carrier protein]  (cytosol)
   MetaNetX MNXR68177

120. enoyl-[acyl-carrier-protein] reductase (NADH) (n-C6:0), EC 1.3.1.9
   H+ + NADH + trans-Hex-2-enoyl-[acyl-carrier protein] -> Hexanoyl-ACP (n-C6:0ACP) + NAD+  (cytosol)
   Genes: g.240294.CDS.3011
   MetaNetX MNXR68780

121. 3-oxoacyl-[acyl-carrier-protein] synthase (n-C8:0), EC 2.3.1.41
   H+ + Hexanoyl-ACP (n-C6:0ACP) + Malonyl-[acyl-carrier protein] -> 3-Oxooctanoyl-[acyl-carrier protein] + acyl carrier protein + CO2  (cytosol)
   Genes: (g.240294.CDS.2851 and (g.240294.CDS.2339 or g.240294.CDS.4368)) or g.240294.CDS.2641
   MetaNetX MNXR81386

122. 3-oxoacyl-[acyl-carrier-protein] reductase (n-C8:0), EC 1.1.1.100
   3-Oxooctanoyl-[acyl-carrier protein] + H+ + NADPH <-> (R)-3-Hydroxyoctanoyl-[acyl-carrier protein] + NADP+  (cytosol)
   Genes: g.240294.CDS.1577 or g.240294.CDS.4025 or g.240294.CDS.2453 or g.240294.CDS.2718 or g.240294.CDS.4313 or g.240294.CDS.998 or g.240294.CDS.2096 or g.240294.CDS.1529 or g.240294.CDS.4533 or g.240294.CDS.2856 or g.240294.CDS.12
   MetaNetX MNXR68191

123. 3-hydroxyacyl-[acyl-carrier-protein] dehydratase (n-C8:0), EC 4.2.1.59
   (R)-3-Hydroxyoctanoyl-[acyl-carrier protein] -> H2O + trans-Oct-2-enoyl-[acyl-carrier protein]  (cytosol)
   MetaNetX MNXR68178

124. enoyl-[acyl-carrier-protein] reductase (NADH) (n-C8:0), EC 1.3.1.9
   H+ + NADH + trans-Oct-2-enoyl-[acyl-carrier protein] -> NAD+ + Octanoyl-ACP (n-C8:0ACP)  (cytosol)
   Genes: g.240294.CDS.3011
   MetaNetX MNXR68782

125. 3-oxoacyl-[acyl-carrier-protein] synthase (n-C10:0), EC 2.3.1.41
   H+ + Malonyl-[acyl-carrier protein] + Octanoyl-ACP (n-C8:0ACP) -> 3-Oxodecanoyl-[acyl-carrier protein] + acyl carrier protein + CO2  (cytosol)
   Genes: ((g.240294.CDS.2339 or g.240294.CDS.4368) and g.240294.CDS.2851) or g.240294.CDS.2641
   MetaNetX MNXR81380

126. 3-oxoacyl-[acyl-carrier-protein] reductase (n-C10:0), EC 1.1.1.100
   3-Oxodecanoyl-[acyl-carrier protein] + H+ + NADPH <-> (R)-3-Hydroxydecanoyl-[acyl-carrier protein] + NADP+  (cytosol)
   Genes: g.240294.CDS.12 or g.240294.CDS.2856 or g.240294.CDS.4533 or g.240294.CDS.1529 or g.240294.CDS.4313 or g.240294.CDS.998 or g.240294.CDS.2096 or g.240294.CDS.2718 or g.240294.CDS.2453 or g.240294.CDS.4025 or g.240294.CDS.1577
   MetaNetX MNXR68183

127. 3-hydroxyacyl-[acyl-carrier-protein] dehydratase (n-C10:0), EC 4.2.1.59
   (R)-3-Hydroxydecanoyl-[acyl-carrier protein] -> H2O + trans-Dec-2-enoyl-[acyl-carrier protein]  (cytosol)
   MetaNetX MNXR68167

128. enoyl-[acyl-carrier-protein] reductase (NADH) (n-C10:0), EC 1.3.1.9
   H+ + NADH + trans-Dec-2-enoyl-[acyl-carrier protein] -> Decanoyl-ACP (n-C10:0ACP) + NAD+  (cytosol)
   Genes: g.240294.CDS.3011
   MetaNetX MNXR68768

129. 3-oxoacyl-[acyl-carrier-protein] synthase (n-C12:0), EC 2.3.1.41
   Decanoyl-ACP (n-C10:0ACP) + H+ + Malonyl-[acyl-carrier protein] -> 3-Oxododecanoyl-[acyl-carrier protein] + acyl carrier protein + CO2  (cytosol)
   Genes: ((g.240294.CDS.4368 or g.240294.CDS.2339) and g.240294.CDS.2851) or g.240294.CDS.2641
   MetaNetX MNXR81381

130. 3-oxoacyl-[acyl-carrier-protein] reductase (n-C12:0), EC 1.1.1.100
   3-Oxododecanoyl-[acyl-carrier protein] + H+ + NADPH <-> (R)-3-Hydroxydodecanoyl-[acyl-carrier protein] + NADP+  (cytosol)
   Genes: g.240294.CDS.12 or g.240294.CDS.2856 or g.240294.CDS.4533 or g.240294.CDS.1529 or g.240294.CDS.998 or g.240294.CDS.4313 or g.240294.CDS.2096 or g.240294.CDS.2453 or g.240294.CDS.2718 or g.240294.CDS.4025 or g.240294.CDS.1577
   MetaNetX MNXR68184

131. 3-hydroxyacyl-[acyl-carrier-protein] dehydratase (n-C12:0), EC 4.2.1.59
   (R)-3-Hydroxydodecanoyl-[acyl-carrier protein] -> H2O + trans-Dodec-2-enoyl-[acyl-carrier protein]  (cytosol)
   MetaNetX MNXR68168

132. enoyl-[acyl-carrier-protein] reductase (NADH) (n-C12:0), EC 1.3.1.9
   H+ + NADH + trans-Dodec-2-enoyl-[acyl-carrier protein] -> Dodecanoyl-ACP (n-C12:0ACP) + NAD+  (cytosol)
   Genes: g.240294.CDS.3011
   MetaNetX MNXR68770

Subsystem: Fatty acid synthesis